AGORA2 Escherichia coli P0302293 6: Histidine metabolism
Organism: Escherichia coli P0302293 6
12 reactions and 9 genes.

- ATP + 5-Phospho-alpha-D-ribose 1-diphosphate → Diphosphate + 1-(5-Phosphoribosyl)-ATP in the cytosol. ATP phosphoribosyltransferase (EC 2.4.2.17), encoded by 1116076.3.2282_1.peg.
- H2O + 1-(5-Phosphoribosyl)-ATP → H+ + Diphosphate + 1-(5-Phosphoribosyl)-AMP in the cytosol. phosphoribosyl-ATP pyrophosphatase (EC 3.6.1.31), encoded by 1116076.3.2289_5_4.peg.
- H2O + 1-(5-Phosphoribosyl)-AMP → 1-(5-Phosphoribosyl)-5-[(5-phosphoribosylamino)methylideneamino]imidazole-4-carboxamide in the cytosol. phosphoribosyl-AMP cyclohydrolase (EC 3.5.4.19), encoded by 1116076.3.2289_5_4.peg.
- 1-(5-Phosphoribosyl)-5-[(5-phosphoribosylamino)methylideneamino]imidazole-4-carboxamide ⇌ 5-[(5-phospho-1-deoxyribulos-1-ylamino)methylideneamino]-1-(5-phosphoribosyl)imidazole-4-carboxamide in the cytosol. 1-(5-phosphoribosyl)-5-[(5-phosphoribosylamino)methylideneamino)imidazole-4-carboxamide isomerase (EC 5.3.1.16), encoded by 1116076.3.2287_6.peg.
- L-glutamine + 5-[(5-phospho-1-deoxyribulos-1-ylamino)methylideneamino]-1-(5-phosphoribosyl)imidazole-4-carboxamide → 5-Amino-1-(5-Phospho-D-ribosyl)imidazole-4-carboxamide + D-erythro-1-(Imidazol-4-yl)glycerol 3-phosphate + L-glutamate + H+ in the cytosol. Imidazole-glycerol-3-phosphate synthase (EC 2.4.2.-), encoded by 1116076.3.2286_7.peg.
- D-erythro-1-(Imidazol-4-yl)glycerol 3-phosphate → H2O + 3-(Imidazol-4-yl)-2-oxopropyl phosphate in the cytosol. imidazoleglycerol-phosphate dehydratase (EC 4.2.1.19), encoded by 1116076.3.2285_11_8.peg.
- 2-Oxoglutarate + L-Histidinol phosphate ⇌ L-glutamate + 3-(Imidazol-4-yl)-2-oxopropyl phosphate in the cytosol. Histidinol-phosphate aminotransferase (EC 2.6.1.9), encoded by 1116076.3.2284_9.peg.
- H2O + L-Histidinol phosphate → L-Histidinol + phosphate in the cytosol. histidinol-phosphatase (EC 3.1.3.15), encoded by 1116076.3.2285_11_8.peg.
- H2O + L-Histidinol + 2 NAD+ → 3 H+ + L-histidine + 2 NADH in the cytosol. histidinol dehydrogenase (EC 1.1.1.23), encoded by 1116076.3.2283_15.peg.
- L-Histidinol + NAD+ ⇌ H+ + L-Histidinal + NADH in the cytosol. L-histidinol:NAD+ oxidoreductase, encoded by ECP03022936_RS13275.
- H2O + L-Histidinal + NAD+ → 2 H+ + L-histidine + NADH in the cytosol. L-histidinal:NAD+ oxidoreductase, encoded by ECP03022936_RS13275.
- H2O + Indole-3-acetamide → indole-3-acetate + Ammonium in the cytosol. iad[c] amidohydrolase (EC 3.5.1.4), encoded by ECP03022936_RS22635.

Genes: 1116076.3.2282_1.peg, 1116076.3.2283_15.peg, ECP03022936_RS13275, 1116076.3.2285_11_8.peg, 1116076.3.2284_9.peg, 1116076.3.2286_7.peg, ECP03022936_RS22635, 1116076.3.2289_5_4.peg, 1116076.3.2287_6.peg